NT5075 (franciscozorrilla/melanie_screen_GEMs): Energy Metabolism
Organism: an organism or community that the file does not name
11 reactions and 5 genes.
The model file names no subsystems; reactions are grouped by the subsystem or pathway that their identifiers have in BiGG, VMH, KEGG or MetaCyc, so a group may be only a fragment of its pathway.

reaction | equation | compartment | EC | gene rule | PMID
Menaquinone:FAD oxidoreductase | FADH2 + Menaquinone 8 => FAD + Menaquinol 8 | cytosol | - | - | -
Formate Dehydrogenase (menaquinone-8) (periplasm) 2 protons | 3 H+ [cytosol] + Menaquinone 8 [cytosol] + Formate [periplasm] => Menaquinol 8 [cytosol] + CO2 [periplasm] + 2 H+ [periplasm] | several | 1.2.2.1 | - | -
Quinon:iron(III) oxidoreductase | 2 Fe3+ [extracellular space] + Ubiquinol [cytosol] => 2 Fe2+ [extracellular space] + 2 H+ [extracellular space] + Ubiquinone [cytosol] | several | - | - | -
Flavodoxin : nadp reductase | 2 Flavodoxin reduced + H+ + NADH + 2 NADP+ <=> 2 Flavodoxin semi oxidized + NAD+ + 2 NADPH | cytosol | - | NC_012778_1_184 | -
NADH dehydrogenase | 3 H+ [cytosol] + NADH [cytosol] + Ubiquinone [cytosol] => NAD+ [cytosol] + 2 H+ [extracellular space] + Ubiquinol [cytosol] | several | - | NC_012778_1_185 | -
Ferredoxin : nadp reductase | H+ + NADH + 2 NADP+ + Ferredoxin (reduced form 4:2) => NAD+ + 2 NADPH + Ferredoxin (oxidized form 4:2) | cytosol | - | NC_012778_1_184 | -
Ferredoxin NADPH linked hydrogenase | 2 H2 + NADP+ + Ferredoxin (oxidized form 4:2) <=> 3 H+ + NADPH + Ferredoxin (reduced form 4:2) | cytosol | - | NC_012778_1_185 | -
Ferredoxin NADH linked hydrogenase | 3 H+ + NADH + Ferredoxin (reduced form 4:2) => 2 H2 + NAD+ + Ferredoxin (oxidized form 4:2) | cytosol | - | NC_012778_1_185 | -
Hydrogenase (menaquinone8: 2 protons) | 2 H+ [cytosol] + H2 [cytosol] + Menaquinone 8 [cytosol] => Menaquinol 8 [cytosol] + 2 H+ [extracellular space] | several | - | NC_012778_1_1750 | -
Rubredoxin oxidoreductase | NADH + 2 Rubredoxin oxidized => H+ + NAD+ + 2 Rubredoxin reduced | cytosol | - | NC_012780_1_19 | -
Rubredoxin oxygen reductase | 4 H+ + O2 + 4 Rubredoxin reduced => 2 H2O + 4 Rubredoxin oxidized | cytosol | - | NC_012780_1_313 or (NC_012780_1_19 and NC_012780_1_313) | -